One subsystem of Generated by homology with MetaCyc database (JunGeng/Microbiota-D3), a genome-scale metabolic model of Clostridiales bacterium: 3 reactions and 4 genes.

1. butyryl-CoA dehydrogenase;butanoyl-CoA dehydrogenase, EC 1.3.8.1
   butanoyl-CoA + ETF-Oxidized + H+ <-> crotonyl-CoA + ETF-Reduced  (system)
   Genes: WP_008722849.1
   Evidence: PMID 13130521, 13319294, 13130522, 7601336
   Rhea 24006; KEGG R01178

2. acetate CoA-transferase, EC 2.8.3.1, 2.8.3.8
   acetate + butanoyl-CoA <-> acetyl-CoA + butanoate  (system)
   Genes: WP_008721919.1
   Rhea 30074; KEGG R01179

3. acetyl-CoA C-acetyltransferase;acetoacetyl-CoA thiolase;acetyl-CoA acetyltransferase;acetoacetyl-CoA beta-ketothiolase, EC 2.3.1.9
   2 acetyl-CoA <-> acetoacetyl-CoA + CoA  (system)
   Genes: WP_008720858.1 or WP_008726351.1
   Rhea 21039; KEGG R00238

Genes: WP_008720858.1, WP_008726351.1, WP_008722849.1, WP_008721919.1

Subsystem: acetyl-CoA fermentation to butanoate II